A KEGG organism pathway
Organism: Pseudomonas nunensis (Prokaryotes > Bacteria > other Gammaproteobacteria > Pseudomonas)
Derived from the reference map by orthology, which does not show that the pathway is active here.
Only part of this genome's gene assignments is listed here.

Reactions:
* Nitrite => Ammonia. Ammonia + 3 NAD+ + 2 H2O <=> Nitrite + 3 NADH + 3 H+ (R00787, EC 1.7.1.15). Catalysed by nitrite reductase (NADH) large subunit: nirB (NK667_08295); nitrite reductase (NADH) small subunit: nirD (NK667_08300).

The pathway described above: Nitrogen cycle - Pseudomonas nunensis
KEGG pathway pnb01310
Class: Pathway map
